output_pathwaytools_IAI1 (PaulineGHG/aucomana): photosynthetic 3-hydroxybutanoate biosynthesis (engineered)
Organism: an organism or community that the file does not name
4 reactions and 9 genes.

1. putative enolase/dehydratase
   2-phospho-D-glycerate <-> H2O + phosphoenolpyruvate  (cytosol)
   Genes: (ECIAI1_4169) or (ECIAI1_2887) or (ECIAI1_1631)

2. pyruvate kinase I
   phosphoenolpyruvate + ADP + H+ -> pyruvate + ATP  (cytosol)
   Genes: (ECIAI1_1728) or (ECIAI1_1927)

3. pyruvate dehydrogenase, d
   pyruvate + coenzyme A + NAD+ -> acetyl-CoA + CO2 + NADH  (cytosol)
   Genes: (ECIAI1_0112) or (ECIAI1_0113)

4. phosphoglyceromutase 1
   2-phospho-D-glycerate <-> 3-phospho-D-glycerate  (cytosol)
   Genes: (ECIAI1_0723) or (ECIAI1_3785)

Genes: ECIAI1_4169, ECIAI1_2887, ECIAI1_1631, ECIAI1_0723, ECIAI1_3785, ECIAI1_1728, ECIAI1_1927, ECIAI1_0112, ECIAI1_0113